# Carbon metabolism - Lacticaseibacillus paracasei BL23
KEGG pathway lcb01200
Organism: Lacticaseibacillus paracasei BL23 (Prokaryotes > Bacteria > Bacilli > Lacticaseibacillus)
Projected from a reference pathway through KEGG orthologs, so not all of it need apply to this organism.
Class: Pathway map

Carbon metabolism is the most basic aspect of life. This map presents an overall view of central carbon metabolism, where the number of carbons is shown for each compound denoted by a circle, excluding a cofactor (CoA, CoM, THF, or THMPT) that is replaced by an asterisk. The map contains carbon utilization pathways of glycolysis (map00010), pentose phosphate pathway (map00030), and citrate cycle (map00020), and six known carbon fixation pathways (map00710 and map00720) as well as some pathways of methane metabolism (map00680). The six carbon fixation pathways are: (1) reductive pentose phosphate cycle (Calvin cycle) in plants and cyanobacteria that perform oxygenic photosynthesis, (2) reductive citrate cycle in photosynthetic green sulfur bacteria and some chemolithoautotrophs, (3) 3-hydroxypropionate bi-cycle in photosynthetic green nonsulfur bacteria, two variants of 4-hydroxybutyrate pathways in Crenarchaeota called (4) hydroxypropionate-hydroxybutyrate cycle and (5) dicarboxylate-hydroxybutyrate cycle, and (6) reductive acetyl-CoA pathway in methanogenic bacteria.

Glycolysis (Embden-Meyerhof pathway), glucose => pyruvate (module M00001, complete in this genome):
(1) alpha-D-Glucose => alpha-D-Glucose 6-phosphate. ATP + alpha-D-Glucose <=> ADP + alpha-D-Glucose 6-phosphate (R01786, EC 2.7.1.2). Catalysed by glucokinase: glk (LCABL_18750).
(2) alpha-D-Glucose 6-phosphate <=> D-Fructose 6-phosphate (R13199, EC 5.3.1.9). Catalysed by glucose-6-phosphate isomerase: pgi (LCABL_12870).
(3) D-Fructose 6-phosphate => D-Fructose 1,6-bisphosphate. ATP + D-Fructose 6-phosphate <=> ADP + D-Fructose 1,6-bisphosphate (R00756, EC 2.7.1.11). Catalysed by 6-phosphofructokinase 1: pfkA (LCABL_15840).
(4) D-Fructose 1,6-bisphosphate <=> Glycerone phosphate + D-Glyceraldehyde 3-phosphate (R01068, EC 4.1.2.13). Catalysed by fructose-bisphosphate aldolase, class II: Fba (LCABL_03500), LCABL_03930, LCABL_04060, sorG (LCABL_04290), fba (LCABL_05010).
(5) Glycerone phosphate <=> D-Glyceraldehyde 3-phosphate. D-Glyceraldehyde 3-phosphate <=> Glycerone phosphate (R01015, EC 5.3.1.1). Catalysed by triosephosphate isomerase (TIM): tpiA (LCABL_11320).
(6) D-Glyceraldehyde 3-phosphate <=> 3-Phospho-D-glyceroyl phosphate. D-Glyceraldehyde 3-phosphate + Orthophosphate + NAD+ <=> 3-Phospho-D-glyceroyl phosphate + NADH + H+ (R01061, EC 1.2.1.12). Catalysed by glyceraldehyde 3-phosphate dehydrogenase (phosphorylating): gap-1 (LCABL_11300), gapB (LCABL_16180).
(7) 3-Phospho-D-glyceroyl phosphate <=> 3-Phospho-D-glycerate. ATP + 3-Phospho-D-glycerate <=> ADP + 3-Phospho-D-glyceroyl phosphate (R01512, EC 2.7.2.3). Catalysed by phosphoglycerate kinase: pgk (LCABL_11310).
(8) 3-Phospho-D-glycerate <=> 2-Phospho-D-glycerate. 2-Phospho-D-glycerate <=> 3-Phospho-D-glycerate (R01518, EC 5.4.2.11). Catalysed by 2,3-bisphosphoglycerate-dependent phosphoglycerate mutase: yrgI (LCABL_19200), gpmA2 (LCABL_23150), gpmA (LCABL_25210).
(9) 2-Phospho-D-glycerate <=> Phosphoenolpyruvate. 2-Phospho-D-glycerate <=> Phosphoenolpyruvate + H2O (R00658, EC 4.2.1.11). Catalysed by enolase 1/2/3: eno (LCABL_11330).
(10) Phosphoenolpyruvate => Pyruvate. ATP + Pyruvate <=> ADP + Phosphoenolpyruvate (R00200, EC 2.7.1.40). Catalysed by pyruvate kinase: pyk (LCABL_15850).

Pentose phosphate pathway, oxidative phase, glucose-6P => ribulose-5P (module M00006, complete in this genome):
(1) beta-D-Glucose 6-phosphate => D-Glucono-1,5-lactone 6-phosphate. beta-D-Glucose 6-phosphate + NADP+ <=> D-Glucono-1,5-lactone 6-phosphate + NADPH + H+ (R02736, EC 1.1.1.363, 1.1.1.49). Catalysed by glucose-6-phosphate 1-dehydrogenase: zwf (LCABL_08400). Alternatively: beta-D-Glucose 6-phosphate + NAD+ <=> D-Glucono-1,5-lactone 6-phosphate + NADH + H+ (R10907, EC 1.1.1.363). Catalysed by glucose-6-phosphate 1-dehydrogenase: zwf.
(2) D-Glucono-1,5-lactone 6-phosphate => 6-Phospho-D-gluconate. D-Glucono-1,5-lactone 6-phosphate + H2O <=> 6-Phospho-D-gluconate (R02035, EC 3.1.1.31). Catalysed by 6-phosphogluconolactonase: ywcC (LCABL_10210).
(3) 6-Phospho-D-gluconate => D-Ribulose 5-phosphate. 6-Phospho-D-gluconate + NADP+ <=> D-Ribulose 5-phosphate + CO2 + NADPH + H+ (R01528, EC 1.1.1.44). Catalysed by 6-phosphogluconate dehydrogenase: gntZ (LCABL_02270), gndA (LCABL_18990). Alternatively: 6-Phospho-D-gluconate + NAD+ <=> D-Ribulose 5-phosphate + CO2 + NADH + H+ (R10221, EC 1.1.1.343). Catalysed by 6-phosphogluconate dehydrogenase: gntZ, gndA.

Formaldehyde assimilation, ribulose monophosphate pathway (module M00345, complete in this genome):
(1) D-Ribulose 5-phosphate + Formaldehyde <=> D-arabino-Hex-3-ulose 6-phosphate (R05338, EC 4.1.2.43). Catalysed by 3-hexulose-6-phosphate synthase: LCABL_04190, hps (LCABL_04490).
(2) D-arabino-Hex-3-ulose 6-phosphate <=> D-Fructose 6-phosphate (R05339, EC 5.3.1.27). Catalysed by 6-phospho-3-hexuloisomerase: phi (LCABL_04200), phi (LCABL_04500).
(3) D-Fructose 6-phosphate => D-Fructose 1,6-bisphosphate. Reaction R00756 (pfkA), as in step 3 of module M00001.
(4) D-Fructose 1,6-bisphosphate <=> D-Glyceraldehyde 3-phosphate. Reaction R01068 (Fba, LCABL_03930, LCABL_04060, sorG, fba), as in step 4 of module M00001.

Cysteine biosynthesis, serine => cysteine (module M00021, complete in this genome):
(1) L-Serine => O-Acetyl-L-serine. L-Serine + Acetyl-CoA <=> O-Acetyl-L-serine + CoA (R00586, EC 2.3.1.30). Catalysed by serine O-acetyltransferase: metA (LCABL_05440).
(2) O-Acetyl-L-serine + Hydrogen sulfide => L-Cysteine. O-Acetyl-L-serine + Hydrogen sulfide <=> L-Cysteine + Acetate (R00897, EC 2.5.1.47). Catalysed by cysteine synthase: cysK1 (LCABL_05450).

Phosphate acetyltransferase-acetate kinase pathway, acetyl-CoA => acetate (module M00579, complete in this genome):
(1) Acetyl-CoA <=> Acetyl phosphate. Acetyl-CoA + Orthophosphate <=> CoA + Acetyl phosphate (R00230, EC 2.3.1.8). Catalysed by phosphate acetyltransferase: pta (LCABL_11620).
(2) Acetyl phosphate <=> Acetate. ATP + Acetate <=> ADP + Acetyl phosphate (R00315, EC 2.7.2.1). Catalysed by acetate kinase: ackA (LCABL_01600), ackA (LCABL_23490).

Pentose phosphate pathway (Pentose phosphate cycle) (module M00004, partly present):
(1) beta-D-Glucose 6-phosphate => D-Glucono-1,5-lactone 6-phosphate. Reaction R02736 (zwf), as in step 1 of module M00006. Alternatively: Reaction R10907 (zwf), as in step 1 of module M00006.
(2) D-Glucono-1,5-lactone 6-phosphate => 6-Phospho-D-gluconate. Reaction R02035 (ywcC), as in step 2 of module M00006.
(3) 6-Phospho-D-gluconate => D-Ribulose 5-phosphate. Reaction R01528 (gntZ, gndA), as in step 3 of module M00006. Alternatively: Reaction R10221 (gntZ, gndA), as in step 3 of module M00006.
(4) D-Ribulose 5-phosphate <=> D-Xylulose 5-phosphate (R01529, EC 5.1.3.1). Catalysed by ribulose-phosphate 3-epimerase: rpe (LCABL_18350), rpe (LCABL_29200).
(5) From the product of step 3: D-Ribulose 5-phosphate <=> D-Ribose 5-phosphate. D-Ribose 5-phosphate <=> D-Ribulose 5-phosphate (R01056, EC 5.3.1.6). Catalysed by ribose 5-phosphate isomerase A: rpiA (LCABL_24940), rpiA (LCABL_28660), rpiA (LCABL_29160).
(6) D-Ribose 5-phosphate + D-Xylulose 5-phosphate <=> Sedoheptulose 7-phosphate + D-Glyceraldehyde 3-phosphate. Reaction R01641. No gene is listed for this step.
(7) Sedoheptulose 7-phosphate + D-Glyceraldehyde 3-phosphate <=> D-Erythrose 4-phosphate + D-Fructose 6-phosphate. Reaction R08575. No gene is listed for this step.
(8) D-Erythrose 4-phosphate + D-Xylulose 5-phosphate <=> D-Fructose 6-phosphate + D-Glyceraldehyde 3-phosphate. Reaction R01067. No gene is listed for this step.
(9) D-Fructose 6-phosphate <=> alpha-D-Glucose 6-phosphate. Reaction R13199 (pgi), as in step 2 of module M00001.
(10) alpha-D-Glucose 6-phosphate <=> beta-D-Glucose 6-phosphate (R02739, EC 5.3.1.9). Catalysed by glucose-6-phosphate isomerase: pgi.

Semi-phosphorylative Entner-Doudoroff pathway, gluconate => glycerate-3P (module M00308, partly present):
(1) D-Gluconic acid => 2-Dehydro-3-deoxy-D-gluconate. Reaction R01538. No gene is listed for this step.
(2) 2-Dehydro-3-deoxy-D-gluconate => 2-Dehydro-3-deoxy-6-phospho-D-gluconate. ATP + 2-Dehydro-3-deoxy-D-gluconate <=> ADP + 2-Dehydro-3-deoxy-6-phospho-D-gluconate (R01541, EC 2.7.1.45). Catalysed by 2-dehydro-3-deoxygluconokinase: kdgK (LCABL_28640).
(3) 2-Dehydro-3-deoxy-6-phospho-D-gluconate <=> D-Glyceraldehyde 3-phosphate + Pyruvate (R05605, EC 4.1.2.14). Catalysed by 2-dehydro-3-deoxyphosphogluconate aldolase / (4S)-4-hydroxy-2-oxoglutarate aldolase: eda-1 (LCABL_00520), eda-1 (LCABL_28630).
(4) D-Glyceraldehyde 3-phosphate <=> 3-Phospho-D-glyceroyl phosphate. Reaction R01061 (gap-1, gapB), as in step 6 of module M00001.
(5) 3-Phospho-D-glyceroyl phosphate <=> 3-Phospho-D-glycerate. Reaction R01512 (pgk), as in step 7 of module M00001.

Further reactions:
  Acetyl-CoA => Malonyl-CoA. ATP + Acetyl-CoA + HCO3- <=> ADP + Orthophosphate + Malonyl-CoA (R00742, EC 6.4.1.2). Catalysed by acetyl-CoA carboxylase, biotin carboxylase subunit: accC (LCABL_22920); acetyl-CoA carboxylase carboxyl transferase subunit alpha: accA (LCABL_22900); acetyl-CoA carboxylase carboxyl transferase subunit beta: accD (LCABL_22910); acetyl-CoA carboxylase biotin carboxyl carrier protein: accB (LCABL_22940).
  Fumarate <=> (S)-Malate. (S)-Malate <=> Fumarate + H2O (R01082, EC 4.2.1.2). Catalysed by fumarate hydratase, class II: fumC (LCABL_25800).
  Acetoacetyl-CoA <=> Acetyl-CoA. 2 Acetyl-CoA <=> CoA + Acetoacetyl-CoA (R00238, EC 2.3.1.9). Catalysed by acetyl-CoA C-acetyltransferase: thlA (LCABL_20050).
  D-Erythrose 4-phosphate + Glycerone phosphate => Sedoheptulose 1,7-bisphosphate. Sedoheptulose 1,7-bisphosphate <=> Glycerone phosphate + D-Erythrose 4-phosphate (R01829, EC 4.1.2.13). Catalysed by fructose-bisphosphate aldolase, class II: Fba, LCABL_03930, LCABL_04060, sorG, fba.
  Pyruvate => Phosphoenolpyruvate. ATP + Pyruvate + Orthophosphate <=> AMP + Phosphoenolpyruvate + Diphosphate (R00206, EC 2.7.9.1). Catalysed by pyruvate, orthophosphate dikinase: ppdK (LCABL_25190).
  Pyruvate => Oxaloacetate. ATP + Pyruvate + HCO3- <=> ADP + Orthophosphate + Oxaloacetate (R00344, EC 6.4.1.1). Catalysed by pyruvate carboxylase: pycA (LCABL_15450).
  Glycine => L-Serine. 5,10-Methylenetetrahydrofolate + Glycine + H2O <=> Tetrahydrofolate + L-Serine (R00945, EC 2.1.2.1). Catalysed by glycine hydroxymethyltransferase: glyA (LCABL_13800).
  Glycine => Ammonia. Glycine + Tetrahydrofolate + NAD+ <=> 5,10-Methylenetetrahydrofolate + Ammonia + CO2 + NADH + H+ (R01221, EC 1.4.1.27). Catalysed by dihydrolipoyl dehydrogenase: pdhD (LCABL_15390), bkdD (LCABL_16690).
  (S)-Malate <=> Pyruvate. (S)-Malate + NAD+ <=> Pyruvate + CO2 + NADH + H+ (R00214, EC 1.1.1.38). Catalysed by malate dehydrogenase (oxaloacetate-decarboxylating): mae (LCABL_30690).
  Formate + Tetrahydrofolate => 10-Formyltetrahydrofolate. Tetrahydrofolate + Formate + ATP <=> ADP + Orthophosphate + 10-Formyltetrahydrofolate (R00943, EC 6.3.4.3). Catalysed by formate--tetrahydrofolate ligase: fhs (LCABL_16830).
  10-Formyltetrahydrofolate => 5,10-Methenyltetrahydrofolate. 5,10-Methenyltetrahydrofolate + H2O <=> 10-Formyltetrahydrofolate + H+ (R01655, EC 3.5.4.9). Catalysed by methylenetetrahydrofolate dehydrogenase (NADP+) / methenyltetrahydrofolate cyclohydrolase: folD (LCABL_18550).
  5,10-Methenyltetrahydrofolate => 5,10-Methylenetetrahydrofolate. 5,10-Methylenetetrahydrofolate + NADP+ <=> 5,10-Methenyltetrahydrofolate + NADPH (R01220, EC 1.5.1.5). Catalysed by methylenetetrahydrofolate dehydrogenase (NADP+) / methenyltetrahydrofolate cyclohydrolase: folD.
  5,10-Methylenetetrahydrofolate => 5-Methyltetrahydrofolate. 5-Methyltetrahydrofolate + NAD+ <=> 5,10-Methylenetetrahydrofolate + NADH + H+ (R07168, EC 1.5.1.54). Catalysed by methylenetetrahydrofolate reductase (NADH): metF (LCABL_06820).
  3-Oxopropanoate => Acetyl-CoA. 3-Oxopropanoate + CoA + NAD+ <=> Acetyl-CoA + CO2 + NADH + H+ (R00705, EC 1.2.1.18, 1.2.1.27). Catalysed by malonate-semialdehyde dehydrogenase (acetylating) / methylmalonate-semialdehyde dehydrogenase: iolA (LCABL_02170).
  3-Oxopropanoate => Acetyl-CoA. 3-Oxopropanoate + CoA + NADP+ <=> Acetyl-CoA + CO2 + NADPH + H+ (R00706, EC 1.2.1.18). Catalysed by malonate-semialdehyde dehydrogenase (acetylating) / methylmalonate-semialdehyde dehydrogenase: iolA.
  Oxaloacetate => Phosphoenolpyruvate. ATP + Oxaloacetate <=> ADP + Phosphoenolpyruvate + CO2 (R00341, EC 4.1.1.49). Catalysed by phosphoenolpyruvate carboxykinase (ATP): pck (LCABL_20410).
  Dihydrolipoylprotein => Lipoylprotein. Dihydrolipoylprotein + NAD+ <=> Lipoylprotein + NADH + H+ (R03815, EC 1.8.1.4). Catalysed by dihydrolipoyl dehydrogenase: pdhD, bkdD.
  D-Ribose 5-phosphate <=> 5-Phospho-alpha-D-ribose 1-diphosphate. ATP + D-Ribose 5-phosphate <=> AMP + 5-Phospho-alpha-D-ribose 1-diphosphate (R01049, EC 2.7.6.1). Catalysed by ribose-phosphate pyrophosphokinase: prs (LCABL_27500), prsA (LCABL_31000).
  Pyruvate => Acetyl-CoA. Pyruvate + CoA + NAD+ <=> Acetyl-CoA + CO2 + NADH + H+ (R00209, EC 1.2.1.104). Catalysed by pyruvate dehydrogenase E1 component subunit alpha: pdhA (LCABL_15360); pyruvate dehydrogenase E1 component subunit beta: pdhB (LCABL_15370); dihydrolipoyl dehydrogenase: pdhD, bkdD; pyruvate dehydrogenase E2 component (dihydrolipoyllysine-residue acetyltransferase): pdhC (LCABL_15380).
  2-Oxoglutarate => Succinyl-CoA. 2-Oxoglutarate + CoA + NAD+ <=> Succinyl-CoA + CO2 + NADH + H+ (R08549, EC 1.2.1.105). Catalysed by dihydrolipoyl dehydrogenase: pdhD, bkdD.
  alpha-D-Glucose 6-phosphate <=> beta-D-Fructose 6-phosphate (R02740, EC 5.3.1.9). Catalysed by glucose-6-phosphate isomerase: pgi.
  L-Serine => Ammonia + Pyruvate. L-Serine <=> Pyruvate + Ammonia (R00220, EC 4.3.1.17, 4.3.1.19). Catalysed by L-serine dehydratase: sdhB-2 (LCABL_14180), sdhA-2 (LCABL_14190); threonine dehydratase: tdcB (LCABL_23570).
  D-Gluconic acid => 6-Phospho-D-gluconate. ATP + D-Gluconic acid <=> ADP + 6-Phospho-D-gluconate (R01737, EC 2.7.1.12). Catalysed by gluconokinase: gntK (LCABL_02280).
  Links beta-D-Glucose and D-Glucono-1,5-lactone. beta-D-Glucose + NAD+ <=> D-Glucono-1,5-lactone + NADH + H+ (R01520, EC 1.1.1.47). Catalysed by glucose 1-dehydrogenase: gdh (LCABL_23550).
  Links beta-D-Glucose and D-Glucono-1,5-lactone. beta-D-Glucose + NADP+ <=> D-Glucono-1,5-lactone + NADPH + H+ (R01521, EC 1.1.1.47). Catalysed by glucose 1-dehydrogenase: gdh.

Modules complete in this genome:
  Cysteine biosynthesis, serine => cysteine (M00021)
  Formaldehyde assimilation, ribulose monophosphate pathway (M00345)
  Glycolysis, core module involving three-carbon compounds (M00002)
  PRPP biosynthesis, ribose-5P => PRPP (M00005)
  Pentose phosphate pathway, oxidative phase, glucose-6P => ribulose-5P (M00006)
  Glycolysis (Embden-Meyerhof pathway), glucose => pyruvate (M00001)
  Phosphate acetyltransferase-acetate kinase pathway, acetyl-CoA => acetate (M00579)
  Pentose phosphate pathway, archaea, fructose-6P => ribose-5P (M00580)
  Pyruvate oxidation, pyruvate => acetyl-CoA (M00307)
